S-adenosyl-L-methionine cycle II in an organism or community that the file does not name
Subsystem of GCA_003086375-draft (mjrimon/Sulfolobus-panGEM), a genome-scale metabolic model of an organism or community that the file does not name. It holds 4 reactions and 3 genes.

- Homocysteine + 5-Methyltetrahydropteroyltri-L-glutamate → L-Methionine + Tetrahydropteroyltri-L-glutamate in the cytosol. 5-Methyltetrahydropteroyltri-L-glutamate:L-homocysteine S-methyltransferase (EC 2.1.1.14), encoded by PVU70217.1.
- H2O + ATP + L-Methionine → H+ + Phosphate + PPi + S-Adenosyl-L-methionine in the cytosol. ATP:L-methionine S-adenosyltransferase (EC 2.5.1.6, 2.4.2.13), encoded by PVU71138.1.
- 5-Methyltetrahydropteroyltri-L-glutamate + Selenohomocysteine ⇌ Tetrahydropteroyltri-L-glutamate + Selenomethionine in the cytosol. 5-methyltetrahydropteroyltri-L-glutamate:L-selenohomocysteine Se-methyltransferase (EC 2.1.1.14), encoded by PVU69641.1 or PVU70217.1.
- H2O + ATP + Selenomethionine → H+ + Phosphate + PPi + Se-Adenosylselenomethionine in the cytosol. ATP:L-selenomethione S-adenosyltransferase (EC 2.5.1.6, 2.4.2.13), encoded by PVU71138.1.

Genes: PVU71138.1, PVU70217.1, PVU69641.1